Degradation of aromatic compounds - Aquimarina sp. BL5
KEGG pathway aqb01220
Organism: Aquimarina sp. BL5 (Prokaryotes > Bacteria > Bacteroidota > Aquimarina)
Projected from a reference pathway through KEGG orthologs, so not all of it need apply to this organism.
Class: Pathway map

Microorganisms are known to be capable of degrading diverse chemical substances including man-made chemicals in the environment that are mostly aromatic compounds. This diagram illustrates combination patterns of reaction modules for biodegradation of aromatic compounds, consisting of three main types of ring dihydroxylation modules, followed by meta- or ortho-cleavage modules, together with an optional preprocessing module for converting methyl group to carboxyl group on the aromatic ring.

Reactions:
* 2-Hydroxymuconate <=> gamma-Oxalocrotonate (R03966, EC 5.3.2.6). Catalysed by 4-oxalocrotonate tautomerase: D1818_19600.
* 2-Hydroxy-5-methyl-cis,cis-muconate <=> 2-Oxo-5-methyl-cis-muconate (R05389, EC 5.3.2.6). Catalysed by 4-oxalocrotonate tautomerase: D1818_19600.
* trans-Cinnamate => cis-3-(3-Carboxyethenyl)-3,5-cyclohexadiene-1,2-diol. trans-Cinnamate + Oxygen + NADH + H+ <=> cis-3-(3-Carboxyethenyl)-3,5-cyclohexadiene-1,2-diol + NAD+ (R06783, EC 1.14.12.19). Catalysed by 3-phenylpropionate/trans-cinnamate dioxygenase ferredoxin reductase component: D1818_05255.
* 2-Hydroxy-6-ketononatrienedioate => 2-Hydroxy-2,4-pentadienoate. 2-Hydroxy-6-ketononatrienedioate + H2O <=> 2-Hydroxy-2,4-pentadienoate + Fumarate (R06789, EC 3.7.1.14). Catalysed by 2-hydroxy-6-oxonona-2,4-dienedioate hydrolase: D1818_10205.
* 5-Carboxymethyl-2-hydroxymuconate <=> 5-Carboxy-2-oxohept-3-enedioate (R04379, EC 5.3.3.10). Catalysed by 5-carboxymethyl-2-hydroxymuconate isomerase: D1818_07570.
* Succinate + 2-Hydroxy-2,4-pentadienoate => 2-Hydroxy-6-oxonona-2,4-diene-1,9-dioate. 2-Hydroxy-2,4-pentadienoate + Succinate <=> 2-Hydroxy-6-oxonona-2,4-diene-1,9-dioate + H2O (R02603, EC 3.7.1.14). Catalysed by 2-hydroxy-6-oxonona-2,4-dienedioate hydrolase: D1818_10205.
* epsilon-Caprolactone => 6-Hydroxyhexanoic acid. epsilon-Caprolactone + H2O <=> 6-Hydroxyhexanoic acid (R03751, EC 3.1.1.17). Catalysed by gluconolactonase: D1818_20805.
* Phenylpropanoate => cis-3-(Carboxy-ethyl)-3,5-cyclo-hexadiene-1,2-diol. Phenylpropanoate + Oxygen + NADH + H+ <=> cis-3-(Carboxy-ethyl)-3,5-cyclo-hexadiene-1,2-diol + NAD+ (R06782, EC 1.14.12.19). Catalysed by 3-phenylpropionate/trans-cinnamate dioxygenase ferredoxin reductase component: D1818_05255.
